One subsystem of GCA_042849935.1 (dienerlab/2026_strain_course), a genome-scale metabolic model of an organism or community that the file does not name: 20 reactions and 6 genes.

- H2O + H+ + Adenosine => NH3 + Inosine in the cytosol. Adenosine aminohydrolase (EC 3.5.4.4), encoded by BAABZL010000001_1_63.
- Phosphate + Inosine <=> Ribose 1-phosphate + HYXN in the cytosol. inosine:phosphate alpha-D-ribosyltransferase (EC 2.4.2.1), encoded by BAABZL010000001_1_3324 or BAABZL010000001_1_5288.
- PRPP + HYXN => PPi + H+ + IMP in the cytosol. IMP:diphosphate phospho-D-ribosyltransferase (EC 2.4.2.8), no gene assigned.
- Phosphate + Deoxyinosine <=> HYXN + deoxyribose-1-phosphate in the cytosol. Deoxyinosine:orthophosphate ribosyltransferase (EC 2.4.2.2, 2.4.2.4), encoded by BAABZL010000001_1_2415 or BAABZL010000001_1_3324 or BAABZL010000001_1_5288.
- Phosphate + Deoxyguanosine <=> Guanine + deoxyribose-1-phosphate in the cytosol. Deoxyguanosine:orthophosphate ribosyltransferase (EC 2.4.2.2, 2.4.2.4), encoded by BAABZL010000001_1_2415 or BAABZL010000001_1_3324 or BAABZL010000001_1_5288.
- PRPP + Guanine => PPi + H+ + GMP in the cytosol. GMP:diphosphate 5-phospho-alpha-D-ribosyltransferase (EC 2.4.2.22), encoded by BAABZL010000001_1_5466.
- Phosphate + Guanosine <=> Ribose 1-phosphate + Guanine in the cytosol. guanosine:phosphate alpha-D-ribosyltransferase (EC 2.4.2.1), encoded by BAABZL010000001_1_3324 or BAABZL010000001_1_5288.
- Phosphate + Adenosine <=> Adenine + Ribose 1-phosphate in the cytosol. Adenosine:phosphate alpha-D-ribosyltransferase (EC 2.4.2.1), encoded by BAABZL010000001_1_3324 or BAABZL010000001_1_5288.
- PRPP + Adenine => PPi + H+ + AMP in the cytosol. AMP:diphosphate phospho-D-ribosyltransferase (EC 2.4.2.7), encoded by BAABZL010000001_1_5466.
- Phosphate + Deoxyadenosine <=> Adenine + deoxyribose-1-phosphate in the cytosol. Deoxyadenosine:orthophosphate ribosyltransferase (EC 2.4.2.1), encoded by BAABZL010000001_1_3324 or BAABZL010000001_1_5288.
- Phosphate + Deoxyuridine <=> Uracil + deoxyribose-1-phosphate in the cytosol. deoxyuridine:orthophosphate 2-deoxy-D-ribosyltransferase (EC 2.4.2.2, 2.4.2.4), encoded by BAABZL010000001_1_2415 or BAABZL010000001_1_3324 or BAABZL010000001_1_5288.
- Phosphate + Nebularine <=> Ribose 1-phosphate + Purine in the cytosol. purine-nucleoside:phosphate ribosyltransferase (EC 2.4.2.1), encoded by BAABZL010000001_1_3324 or BAABZL010000001_1_5288.
- Phosphate + N-Ribosylnicotinamide => H+ + Ribose 1-phosphate + Nicotinamide in the cytosol. N-Ribosylnicotinamide:orthophosphate ribosyltransferase (EC 2.4.2.1), encoded by BAABZL010000001_1_3324 or BAABZL010000001_1_5288.
- Phosphate + Nicotinate D-ribonucleoside => H+ + Ribose 1-phosphate + Niacin in the cytosol. Nicotinate D-ribonucleoside:orthophosphate ribosyltransferase (EC 2.4.2.1), encoded by BAABZL010000001_1_3324 or BAABZL010000001_1_5288.
- Phosphate + Xanthosine => Ribose 1-phosphate + XAN in the cytosol. Xanthosine:orthophosphate ribosyltransferase (EC 2.4.2.1), encoded by BAABZL010000001_1_3324 or BAABZL010000001_1_5288.
- PRPP + XAN => PPi + H+ + XMP in the cytosol. XMP:pyrophosphate phosphoribosyltransferase (EC 2.4.2.22), encoded by BAABZL010000001_1_601.
- H2O + H+ + Deoxyadenosine => NH3 + Deoxyinosine in the cytosol. Deoxyadenosine aminohydrolase (EC 3.5.4.4), encoded by BAABZL010000001_1_63.
- PRPP + Mercaptopurine <=> PPi + 6-Thioinosine 5'-monophosphate in the cytosol. 6-thioinosine 5'-monophosphate:diphosphate phospho-D-ribosyltransferase (EC 2.4.2.8), no gene assigned.
- PRPP + 6-Methylmercaptopurine => PPi + 6-Methylthioinosine-5'-monophosphate in the cytosol. 6-methylthiopurine 5'-monophosphate ribonucleotide:diphosphate phospho-D-ribosyltransferase (EC 2.4.2.8), no gene assigned.
- PRPP + Thioguanine <=> PPi + 6-Thioguanosine monophosphate in the cytosol. 6-thioguanosine monophosphate:diphosphate phospho-D-ribosyltransferase (EC 2.4.2.8), no gene assigned.

Subsystem: adenine and adenosine salvage III